Pathway: Carbon metabolism - Candidatus Methanoplasma termitum
KEGG pathway mear01200
Organism: Candidatus Methanoplasma termitum (Prokaryotes > Archaea > Thermoplasmatota > Methanoplasma)
Derived from the reference map by orthology, which does not show that the pathway is active here.
Class: Pathway map

Carbon metabolism is the most basic aspect of life. This map presents an overall view of central carbon metabolism, where the number of carbons is shown for each compound denoted by a circle, excluding a cofactor (CoA, CoM, THF, or THMPT) that is replaced by an asterisk. The map contains carbon utilization pathways of glycolysis (map00010), pentose phosphate pathway (map00030), and citrate cycle (map00020), and six known carbon fixation pathways (map00710 and map00720) as well as some pathways of methane metabolism (map00680). The six carbon fixation pathways are: (1) reductive pentose phosphate cycle (Calvin cycle) in plants and cyanobacteria that perform oxygenic photosynthesis, (2) reductive citrate cycle in photosynthetic green sulfur bacteria and some chemolithoautotrophs, (3) 3-hydroxypropionate bi-cycle in photosynthetic green nonsulfur bacteria, two variants of 4-hydroxybutyrate pathways in Crenarchaeota called (4) hydroxypropionate-hydroxybutyrate cycle and (5) dicarboxylate-hydroxybutyrate cycle, and (6) reductive acetyl-CoA pathway in methanogenic bacteria.

Methanogenesis, methanol => methane (module M00356, complete in this genome):
Step 1: Methanol => 2-(Methylthio)ethanesulfonate. Methanol + Coenzyme M <=> 2-(Methylthio)ethanesulfonate + H2O (R09098, EC 2.1.1.246, 2.1.1.90). Catalysed by methanol---5-hydroxybenzimidazolylcobamide Co-methyltransferase: mtaB (Mpt1_c05090); [methyl-Co(III) methanol/glycine betaine-specific corrinoid protein]:coenzyme M methyltransferase: mtAA1 (Mpt1_c01960); methanol corrinoid protein: mtaC (Mpt1_c05100).
Step 2: 2-(Methylthio)ethanesulfonate + Coenzyme B => Methane + Coenzyme M 7-mercaptoheptanoylthreonine-phosphate heterodisulfide. Coenzyme B + 2-(Methylthio)ethanesulfonate <=> Coenzyme M 7-mercaptoheptanoylthreonine-phosphate heterodisulfide + Methane (R04541, EC 2.8.4.1). Catalysed by methyl-coenzyme M reductase alpha subunit: mcrA (Mpt1_c02010); methyl-coenzyme M reductase beta subunit: mcrB (Mpt1_c01980); methyl-coenzyme M reductase gamma subunit: mrtG (Mpt1_c02000).
Step 3: Coenzyme M 7-mercaptoheptanoylthreonine-phosphate heterodisulfide => Coenzyme B. Coenzyme B + Coenzyme M + 2 Oxidized ferredoxin <=> Coenzyme M 7-mercaptoheptanoylthreonine-phosphate heterodisulfide + 2 Reduced ferredoxin + 2 H+ (R11931, EC 1.8.7.3). Catalysed by heterodisulfide reductase subunit A2: hdrA (Mpt1_c10580); heterodisulfide reductase subunit B2: hdrB1 (Mpt1_c02970), hdrB2 (Mpt1_c08830); heterodisulfide reductase subunit C2: hdrC1 (Mpt1_c02960), hdrC2 (Mpt1_c08840). Alternatively: Coenzyme M 7-mercaptoheptanoylthreonine-phosphate heterodisulfide + Dihydromethanophenazine <=> Coenzyme B + Coenzyme M + Methanophenazine (R04540, EC 1.8.98.1). Catalysed by heterodisulfide reductase subunit D: hdrD2 (Mpt1_c14100). Alternatively: Coenzyme B + Coenzyme M + 2 Coenzyme F420 + 2 Reduced ferredoxin + 2 H+ <=> Coenzyme M 7-mercaptoheptanoylthreonine-phosphate heterodisulfide + 2 Reduced coenzyme F420 + 2 Oxidized ferredoxin (R11928, EC 1.8.98.4). Catalysed by heterodisulfide reductase subunit A2: hdrA; heterodisulfide reductase subunit B2: hdrB1, hdrB2; heterodisulfide reductase subunit C2: hdrC1, hdrC2. Alternatively: Coenzyme B + Coenzyme M + 2 Reduced ferredoxin + 2 H+ <=> Coenzyme M 7-mercaptoheptanoylthreonine-phosphate heterodisulfide + 2 Oxidized ferredoxin + 2 Hydrogen (R11943, EC 1.8.98.5). Catalysed by heterodisulfide reductase subunit A2: hdrA; heterodisulfide reductase subunit B2: hdrB1, hdrB2; heterodisulfide reductase subunit C2: hdrC1, hdrC2; F420-non-reducing hydrogenase large subunit: mvhA (Mpt1_c10550); F420-non-reducing hydrogenase iron-sulfur subunit: vhcD (Mpt1_c10570); F420-non-reducing hydrogenase small subunit: mvhG (Mpt1_c10560). Alternatively: Coenzyme B + Coenzyme M + 2 Reduced ferredoxin + 2 CO2 + 2 H+ <=> Coenzyme M 7-mercaptoheptanoylthreonine-phosphate heterodisulfide + 2 Oxidized ferredoxin + 2 Formate (R11944, EC 1.8.98.6). Catalysed by heterodisulfide reductase subunit A2: hdrA; heterodisulfide reductase subunit B2: hdrB1, hdrB2; heterodisulfide reductase subunit C2: hdrC1, hdrC2; F420-non-reducing hydrogenase iron-sulfur subunit: vhcD.

Pentose phosphate pathway, non-oxidative phase, fructose-6P => ribose-5P (module M00007, complete in this genome):
Step 1: D-Fructose 6-phosphate + D-Glyceraldehyde 3-phosphate <=> D-Erythrose 4-phosphate + D-Xylulose 5-phosphate (R01067, EC 2.2.1.1). Catalysed by transketolase: Mpt1_c12810, Mpt1_c12820.
Step 2: D-Erythrose 4-phosphate + D-Fructose 6-phosphate <=> Sedoheptulose 7-phosphate + D-Glyceraldehyde 3-phosphate. Sedoheptulose 7-phosphate + D-Glyceraldehyde 3-phosphate <=> D-Erythrose 4-phosphate + D-Fructose 6-phosphate (R08575, EC 2.2.1.2). Catalysed by transaldolase: tal (Mpt1_c12800).
Step 3: Sedoheptulose 7-phosphate + D-Glyceraldehyde 3-phosphate <=> D-Ribose 5-phosphate + D-Xylulose 5-phosphate (R01641, EC 2.2.1.1). Catalysed by transketolase: Mpt1_c12810, Mpt1_c12820.
Step 4: D-Xylulose 5-phosphate <=> D-Ribulose 5-phosphate. D-Ribulose 5-phosphate <=> D-Xylulose 5-phosphate (R01529, EC 5.1.3.1). Catalysed by ribulose-phosphate 3-epimerase: Mpt1_c03860.
Step 5: D-Ribulose 5-phosphate <=> D-Ribose 5-phosphate. D-Ribose 5-phosphate <=> D-Ribulose 5-phosphate (R01056, EC 5.3.1.6). Catalysed by ribose 5-phosphate isomerase A: rpiA (Mpt1_c10780).

Pentose phosphate pathway, archaea, fructose-6P => ribose-5P (module M00580, complete in this genome):
Step 1: D-Fructose 6-phosphate <=> D-arabino-Hex-3-ulose 6-phosphate. D-arabino-Hex-3-ulose 6-phosphate <=> D-Fructose 6-phosphate (R05339, EC 5.3.1.27). Catalysed by 6-phospho-3-hexuloisomerase: phi (Mpt1_c00380); 3-hexulose-6-phosphate synthase / 6-phospho-3-hexuloisomerase: faeB (Mpt1_c14440).
Step 2: D-arabino-Hex-3-ulose 6-phosphate <=> D-Ribulose 5-phosphate. D-Ribulose 5-phosphate + Formaldehyde <=> D-arabino-Hex-3-ulose 6-phosphate (R05338, EC 4.1.2.43). Catalysed by 3-hexulose-6-phosphate synthase / 6-phospho-3-hexuloisomerase: faeB.
Step 3: D-Ribulose 5-phosphate <=> D-Ribose 5-phosphate. Reaction R01056 (rpiA), as in step 5 of module M00007.

Reductive pentose phosphate cycle (Calvin cycle) (module M00165, partly present):
Step 1: CO2 + D-Ribulose 1,5-bisphosphate => 3-Phospho-D-glycerate. D-Ribulose 1,5-bisphosphate + CO2 + H2O <=> 2 3-Phospho-D-glycerate (R00024, EC 4.1.1.39). Catalysed by ribulose-bisphosphate carboxylase large chain: rbcL (Mpt1_c12750).
Step 2: 3-Phospho-D-glycerate <=> 3-Phospho-D-glyceroyl phosphate. ATP + 3-Phospho-D-glycerate <=> ADP + 3-Phospho-D-glyceroyl phosphate (R01512, EC 2.7.2.3). Catalysed by phosphoglycerate kinase: pgk (Mpt1_c00890).
Step 3: 3-Phospho-D-glyceroyl phosphate <=> D-Glyceraldehyde 3-phosphate. D-Glyceraldehyde 3-phosphate + Orthophosphate + NAD+ <=> 3-Phospho-D-glyceroyl phosphate + NADH + H+ (R01061, EC 1.2.1.59). Catalysed by glyceraldehyde-3-phosphate dehydrogenase (NAD(P)+) (phosphorylating): gap (Mpt1_c00900). Alternatively: D-Glyceraldehyde 3-phosphate + Orthophosphate + NADP+ <=> 3-Phospho-D-glyceroyl phosphate + NADPH + H+ (R01063, EC 1.2.1.59). Catalysed by glyceraldehyde-3-phosphate dehydrogenase (NAD(P)+) (phosphorylating): gap.
Step 4: D-Glyceraldehyde 3-phosphate <=> Glycerone phosphate (R01015, EC 5.3.1.1). Catalysed by triosephosphate isomerase (TIM): tpiA (Mpt1_c07300).
Step 5: D-Glyceraldehyde 3-phosphate + Glycerone phosphate <=> D-Fructose 1,6-bisphosphate. D-Fructose 1,6-bisphosphate <=> Glycerone phosphate + D-Glyceraldehyde 3-phosphate (R01068, EC 4.1.2.13). Catalysed by fructose 1,6-bisphosphate aldolase/phosphatase: Mpt1_c07310; fructose-bisphosphate aldolase / 2-amino-3,7-dideoxy-D-threo-hept-6-ulosonate synthase: aroA'1 (Mpt1_c09850), aroA'2 (Mpt1_c10430).
Step 6: D-Fructose 1,6-bisphosphate => D-Fructose 6-phosphate. D-Fructose 1,6-bisphosphate + H2O <=> D-Fructose 6-phosphate + Orthophosphate (R00762, EC 3.1.3.11). Catalysed by fructose 1,6-bisphosphate aldolase/phosphatase: Mpt1_c07310.
Step 7: D-Fructose 6-phosphate + D-Glyceraldehyde 3-phosphate <=> D-Erythrose 4-phosphate + D-Xylulose 5-phosphate. Reaction R01067 (Mpt1_c12810, Mpt1_c12820), as in step 1 of module M00007.
Step 8: D-Erythrose 4-phosphate + Glycerone phosphate => Sedoheptulose 1,7-bisphosphate. Reaction R01829. No gene is listed for this step.
Step 9: From the product of step 7: D-Erythrose 4-phosphate + D-Fructose 6-phosphate <=> Sedoheptulose 7-phosphate + D-Glyceraldehyde 3-phosphate. Reaction R08575 (tal), as in step 2 of module M00007.
Step 10: From the product of step 8: Sedoheptulose 1,7-bisphosphate => Sedoheptulose 7-phosphate. Reaction R01845. No gene is listed for this step.
Step 11: Sedoheptulose 7-phosphate + D-Glyceraldehyde 3-phosphate <=> D-Ribose 5-phosphate + D-Xylulose 5-phosphate. Reaction R01641 (Mpt1_c12810, Mpt1_c12820), as in step 3 of module M00007.
Step 12: D-Ribose 5-phosphate <=> D-Ribulose 5-phosphate. Reaction R01056 (rpiA), as in step 5 of module M00007.
Step 13: From the product of step 11: D-Xylulose 5-phosphate <=> D-Ribulose 5-phosphate. Reaction R01529 (Mpt1_c03860), as in step 4 of module M00007.
Step 14: D-Ribulose 5-phosphate => D-Ribulose 1,5-bisphosphate. Reaction R01523. No gene is listed for this step.

Methanogenesis, methylamine/dimethylamine/trimethylamine => methane (module M00563, partly present):
Step 1: Methylamine => 2-(Methylthio)ethanesulfonate. Methylamine + Coenzyme M <=> Ammonia + 2-(Methylthio)ethanesulfonate (R09998, EC 2.1.1.248). Catalysed by methylamine---corrinoid protein Co-methyltransferase: mtmB11 (Mpt1_c05730), mtmB13 (Mpt1_c05760).
Step 2: New starting compound: Dimethylamine => 2-(Methylthio)ethanesulfonate. Reaction R09999. No gene is listed for this step.
Step 3: New starting compound: Trimethylamine => 2-(Methylthio)ethanesulfonate. Trimethylamine + Coenzyme M <=> 2-(Methylthio)ethanesulfonate + Dimethylamine (R09124, EC 2.1.1.247, 2.1.1.250). Catalysed by trimethylamine corrinoid protein: mttC1 (Mpt1_c05770).
Step 4: 2-(Methylthio)ethanesulfonate + Coenzyme B => Methane + Coenzyme M 7-mercaptoheptanoylthreonine-phosphate heterodisulfide. Reaction R04541 (mcrA, mcrB, mrtG), as in step 2 of module M00356.
Step 5: Coenzyme M 7-mercaptoheptanoylthreonine-phosphate heterodisulfide => Coenzyme B. Reaction R11931 (hdrA, hdrB1, hdrB2, hdrC1, hdrC2), as in step 3 of module M00356. Alternatively: Reaction R04540 (hdrD2), as in step 3 of module M00356. Alternatively: Reaction R11928 (hdrA, hdrB1, hdrB2, hdrC1, hdrC2), as in step 3 of module M00356. Alternatively: Reaction R11943 (hdrA, hdrB1, hdrB2, hdrC1, hdrC2, mvhA, vhcD, mvhG), as in step 3 of module M00356. Alternatively: Reaction R11944 (hdrA, hdrB1, hdrB2, hdrC1, hdrC2, vhcD), as in step 3 of module M00356.

Glycolysis (Embden-Meyerhof pathway), glucose => pyruvate (module M00001, partly present):
Step 1: alpha-D-Glucose => alpha-D-Glucose 6-phosphate. Reaction R01786 or R02189 or R09085. No gene is listed for this step.
Step 2: alpha-D-Glucose 6-phosphate <=> D-Fructose 6-phosphate. Reaction R13199. No gene is listed for this step.
Step 3: D-Fructose 6-phosphate => D-Fructose 1,6-bisphosphate. Reaction R00756 or R05805. No gene is listed for this step.
Step 4: D-Fructose 1,6-bisphosphate <=> Glycerone phosphate + D-Glyceraldehyde 3-phosphate. Reaction R01068 (Mpt1_c07310, aroA'1, aroA'2), as in step 5 of module M00165.
Step 5: Glycerone phosphate <=> D-Glyceraldehyde 3-phosphate. Reaction R01015 (tpiA), as in step 4 of module M00165.
Step 6: D-Glyceraldehyde 3-phosphate <=> 3-Phospho-D-glyceroyl phosphate. Reaction R01061 (gap), as in step 3 of module M00165. Alternatively: Reaction R01063 (gap), as in step 3 of module M00165.
Step 7: 3-Phospho-D-glyceroyl phosphate <=> 3-Phospho-D-glycerate. Reaction R01512 (pgk), as in step 2 of module M00165.
Step 8: 3-Phospho-D-glycerate <=> 2-Phospho-D-glycerate. 2-Phospho-D-glycerate <=> 3-Phospho-D-glycerate (R01518, EC 5.4.2.12). Catalysed by 2,3-bisphosphoglycerate-independent phosphoglycerate mutase: apgM (Mpt1_c02310), apgM1 (Mpt1_c05450).
Step 9: 2-Phospho-D-glycerate <=> Phosphoenolpyruvate. 2-Phospho-D-glycerate <=> Phosphoenolpyruvate + H2O (R00658, EC 4.2.1.11). Catalysed by enolase 1/2/3: eno (Mpt1_c03940).
Step 10: Phosphoenolpyruvate => Pyruvate. Reaction R00200. No gene is listed for this step.

Serine biosynthesis, glycerate-3P => serine (module M00020, partly present):
Step 1: 3-Phospho-D-glycerate => 3-Phosphonooxypyruvate. 3-Phospho-D-glycerate + NAD+ <=> 3-Phosphonooxypyruvate + NADH + H+ (R01513, EC 1.1.1.95). Catalysed by D-3-phosphoglycerate dehydrogenase / 2-oxoglutarate reductase: Mpt1_c13080.
Step 2: 3-Phosphonooxypyruvate => O-Phospho-L-serine. Reaction R04173. No gene is listed for this step.
Step 3: O-Phospho-L-serine => L-Serine. O-Phospho-L-serine + H2O <=> L-Serine + Orthophosphate (R00582, EC 3.1.3.3). Catalysed by phosphoserine phosphatase: Mpt1_c13640.

Citrate cycle, first carbon oxidation, oxaloacetate => 2-oxoglutarate (module M00010, partly present):
Step 1: Oxaloacetate + Acetyl-CoA <=> Citrate. Reaction R00351. No gene is listed for this step.
Step 2: Citrate => Isocitrate. Citrate <=> cis-Aconitate + H2O (R01325, EC 4.2.1.3). Catalysed by aconitate hydratase A / 2-methylisocitrate dehydratase: Mpt1_c02920. Then: Isocitrate <=> cis-Aconitate + H2O (R01900, EC 4.2.1.3). Catalysed by aconitate hydratase A / 2-methylisocitrate dehydratase: Mpt1_c02920. Alternatively: Citrate <=> Isocitrate (R01324, EC 4.2.1.3). Catalysed by aconitate hydratase A / 2-methylisocitrate dehydratase: Mpt1_c02920.
Step 3: Isocitrate <=> 2-Oxoglutarate. Isocitrate + NAD+ <=> 2-Oxoglutarate + CO2 + NADH + H+ (R00709, EC 1.1.1.41). Catalysed by isocitrate dehydrogenase (NAD+): Mpt1_c03040.

Further reactions:
Fumarate <=> (S)-Malate. (S)-Malate <=> Fumarate + H2O (R01082, EC 4.2.1.2). Catalysed by fumarate hydratase subunit alpha: Mpt1_c14320; fumarate hydratase subunit beta: Mpt1_c14310.
Acetoacetyl-CoA <=> Acetyl-CoA. 2 Acetyl-CoA <=> CoA + Acetoacetyl-CoA (R00238, EC 2.3.1.9). Catalysed by acetyl-CoA C-acetyltransferase: fadA1 (Mpt1_c02860), fadA2 (Mpt1_c14570).
Acetyl-CoA <=> Pyruvate. 2 Reduced ferredoxin + Acetyl-CoA + CO2 + 2 H+ <=> 2 Oxidized ferredoxin + Pyruvate + CoA (R01196, EC 1.2.7.1). Catalysed by pyruvate ferredoxin oxidoreductase alpha subunit: porA (Mpt1_c07640); pyruvate ferredoxin oxidoreductase beta subunit: porB (Mpt1_c07630); pyruvate ferredoxin oxidoreductase delta subunit: porD (Mpt1_c07650); pyruvate ferredoxin oxidoreductase gamma subunit: porG (Mpt1_c07660).
Pyruvate => Phosphoenolpyruvate. ATP + Pyruvate + H2O <=> AMP + Phosphoenolpyruvate + Orthophosphate (R00199, EC 2.7.9.2). Catalysed by pyruvate, water dikinase: ppsA (Mpt1_c07690).
D-Ribulose 1,5-bisphosphate => 2-Phosphoglycolate + 3-Phospho-D-glycerate. D-Ribulose 1,5-bisphosphate + Oxygen <=> 3-Phospho-D-glycerate + 2-Phosphoglycolate (R03140, EC 4.1.1.39). Catalysed by ribulose-bisphosphate carboxylase large chain: rbcL.
Glycine => L-Serine. 5,10-Methylenetetrahydrofolate + Glycine + H2O <=> Tetrahydrofolate + L-Serine (R00945, EC 2.1.2.1). Catalysed by glycine hydroxymethyltransferase: glyA (Mpt1_c07180).
(S)-Malate <=> Pyruvate. (S)-Malate + NAD+ <=> Pyruvate + CO2 + NADH + H+ (R00214, EC 1.1.1.38). Catalysed by malate dehydrogenase (oxaloacetate-decarboxylating): maeA (Mpt1_c11760).
CO2 <=> Formylmethanofuran. Formylmethanofuran + 2 Oxidized ferredoxin + H2O <=> Methanofuran + 2 Reduced ferredoxin + CO2 + 2 H+ (R03015, EC 1.2.7.12). Catalysed by formylmethanofuran dehydrogenase subunit E: Mpt1_c07970.
Acetate => Acetyl-CoA. ATP + Acetate + CoA <=> AMP + Diphosphate + Acetyl-CoA (R00235, EC 6.2.1.1). Catalysed by acetyl-CoA synthetase: acsA1 (Mpt1_c02160), acsA3 (Mpt1_c07470).
CO2 <=> CO. CO + H2O + 2 Oxidized ferredoxin <=> CO2 + 2 Reduced ferredoxin + 2 H+ (R07157, EC 1.2.7.4). Catalysed by anaerobic carbon-monoxide dehydrogenase catalytic subunit: Mpt1_c02980.
Formate + Tetrahydrofolate => 10-Formyltetrahydrofolate. Tetrahydrofolate + Formate + ATP <=> ADP + Orthophosphate + 10-Formyltetrahydrofolate (R00943, EC 6.3.4.3). Catalysed by formate--tetrahydrofolate ligase: fhs (Mpt1_c06480).
10-Formyltetrahydrofolate => 5,10-Methenyltetrahydrofolate. 5,10-Methenyltetrahydrofolate + H2O <=> 10-Formyltetrahydrofolate + H+ (R01655, EC 3.5.4.9). Catalysed by methylenetetrahydrofolate dehydrogenase (NADP+) / methenyltetrahydrofolate cyclohydrolase: folD (Mpt1_c12720).
5,10-Methenyltetrahydrofolate => 5,10-Methylenetetrahydrofolate. 5,10-Methylenetetrahydrofolate + NADP+ <=> 5,10-Methenyltetrahydrofolate + NADPH (R01220, EC 1.5.1.5). Catalysed by methylenetetrahydrofolate dehydrogenase (NADP+) / methenyltetrahydrofolate cyclohydrolase: folD.
D-Ribose 5-phosphate <=> 5-Phospho-alpha-D-ribose 1-diphosphate. ATP + D-Ribose 5-phosphate <=> AMP + 5-Phospho-alpha-D-ribose 1-diphosphate (R01049, EC 2.7.6.1). Catalysed by ribose-phosphate pyrophosphokinase: prs (Mpt1_c13340).
(Z)-But-2-ene-1,2,3-tricarboxylate <=> (2S,3R)-3-Hydroxybutane-1,2,3-tricarboxylate. (2S,3R)-3-Hydroxybutane-1,2,3-tricarboxylate <=> (Z)-But-2-ene-1,2,3-tricarboxylate + H2O (R04425, EC 4.2.1.99). Catalysed by aconitate hydratase A / 2-methylisocitrate dehydratase: Mpt1_c02920.
Formylmethanofuran => Formate. Formylmethanofuran + H2O <=> Formate + Methanofuran (R08060, EC 1.2.7.12). Catalysed by formylmethanofuran dehydrogenase subunit E: Mpt1_c07970.

Modules complete in this genome:
Methanogenesis, methanol => methane (M00356)
PRPP biosynthesis, ribose-5P => PRPP (M00005)
Pentose phosphate pathway, non-oxidative phase, fructose-6P => ribose-5P (M00007)
Pentose phosphate pathway, archaea, fructose-6P => ribose-5P (M00580)
Pyruvate oxidation, pyruvate => acetyl-CoA (M00307)
